One subsystem of KBase model GCF_000196495.1, a genome-scale metabolic model of Aliivibrio salmonicida LFI1238: 15 reactions and 13 genes.
The model file names no subsystems; reactions are grouped by the subsystem or pathway that their identifiers have in BiGG, VMH, KEGG or MetaCyc, so a group may be only a fragment of its pathway.

1. 5-Amino-2-oxopentanoate:2-oxoglutarate aminotransferase, EC 2.6.1.9
   2-Oxoglutarate + L-histidinol-phosphate <-> L-Glutamate + imidazole acetol-phosphate  (cytosol)
   Genes: VSAL_RS06200

2. N-Formimino-L-glutamate formiminohydrolase, EC 3.5.3.8
   L-Glutamate + Formamide -> H2O + N-Formimino-L-glutamate  (cytosol)
   Genes: VSAL_RS19700

3. 1-(5-phospho-D-ribosyl)-ATP:diphosphate phospho-alpha-D-ribosyl-transferase, EC 2.4.2.17
   ATP + PRPP -> PPi + H+ + Phosphoribosyl-ATP  (cytosol)
   Genes: VSAL_RS06190

4. Phosphoribosyl-ATP pyrophosphohydrolase, EC 3.6.1.31
   H2O + Phosphoribosyl-ATP -> PPi + 2 H+ + Phosphoribosyl-AMP  (cytosol)
   Genes: VSAL_RS06225

5. 1-(5-phospho-D-ribosyl)-AMP 1,6-hydrolase, EC 3.5.4.19
   H2O + Phosphoribosyl-AMP <-> phosphoribosylformiminoaicar-phosphate  (cytosol)
   Genes: VSAL_RS06225

6. N-(5'-Phospho-D-ribosylformimino)-5-amino-1- (5''-phospho-D-ribosyl)-4-imidazolecarboxamide ketol-isomerase, EC 5.3.1.16
   H+ + phosphoribosylformiminoaicar-phosphate <-> phosphoribulosylformimino-AICAR-phosphate  (cytosol)
   Genes: VSAL_RS06215

7. Imidazole-glycerol-3-phosphate synthase, EC 2.4.2.-, 4.1.3.-, 4.3.2.10
   L-Glutamine + phosphoribulosylformimino-AICAR-phosphate -> L-Glutamate + 2 H+ + D-erythro-imidazol-glycerol-phosphate + AICAR  (cytosol)
   Genes: VSAL_RS06220 and VSAL_RS06210

8. D-erythro-1-(Imidazol-4-yl)glycerol 3-phosphate hydro-lyase, EC 4.2.1.19
   D-erythro-imidazol-glycerol-phosphate -> H2O + imidazole acetol-phosphate  (cytosol)
   Genes: VSAL_RS06205

9. L-Histidinol-phosphate phosphohydrolase, EC 3.1.3.15
   H2O + L-histidinol-phosphate -> Phosphate + L-Histidinol  (cytosol)
   Genes: VSAL_RS06205

10. L-Histidinol:NAD+ oxidoreductase, EC 1.1.1.23
   NAD + L-Histidinol <-> NADH + H+ + L-Histidinal  (cytosol)
   Genes: VSAL_RS06195

11. L-Histidinal:NAD+ oxidoreductase, EC 1.1.1.23
   H2O + NAD + L-Histidinal -> NADH + 2 H+ + L-Histidine  (cytosol)
   Genes: VSAL_RS06195

12. L-histidine ammonia-lyase (urocanate-forming), EC 4.3.1.3
   L-Histidine -> NH3 + Urocanate  (cytosol)
   Genes: VSAL_RS19710

13. 4,5-Dihydro-4-oxo-5-imidazolepropanoate hydro-lyase, EC 4.2.1.49
   H+ + 4-Imidazolone-5-propanoate <-> H2O + Urocanate  (cytosol)
   Genes: VSAL_RS19705

14. 4-imidazolone-5-propanoate amidohydrolase, EC 3.5.2.7
   H2O + H+ + 4-Imidazolone-5-propanoate -> N-Formimino-L-glutamate  (cytosol)
   Genes: VSAL_RS19695

15. Imidazole acetaldehyde:NAD+ oxidoreductase, EC 1.2.1.3
   H2O + NAD + Imidazole acetaldehyde -> NADH + 2 H+ + 4-Imidazoleacetate  (cytosol)
   Genes: VSAL_RS05985

Genes: VSAL_RS06200, VSAL_RS19710, VSAL_RS06190, VSAL_RS06205, VSAL_RS06195, VSAL_RS06225, VSAL_RS06215, VSAL_RS19695, VSAL_RS06220, VSAL_RS06210, VSAL_RS05985, VSAL_RS19700, VSAL_RS19705

Subsystem: Histidine metabolism